Fatty acid degradation in Yarrowia lipolytica
Subsystem of Genome-scale model of Yarrowia lipolytica W29 (yhong075-sketch/iyali26_gem), a genome-scale metabolic model of Yarrowia lipolytica. It holds 95 reactions and 20 genes.

- 3-oxooctadecanoyl-CoA + CoA -> acetyl-CoA + palmitoyl-CoA in the peroxisome. acetyl-CoA C-acyltransferase (palmitoyl-CoA) (EC 2.3.1.16), encoded by YALI1_E22238g [YALI1E22238g].
- palmitoyl-CoA + oxygen -> hydrogen peroxide + hexadec-2-enoyl-CoA in the peroxisome. acyl-CoA oxidase (hexadecanoyl-CoA) (EC 1.3.3.6), encoded by COBRAProtein99 [YALI1D32754g].
- decanoyl-CoA + oxygen -> hydrogen peroxide + trans-dec-2-enoyl-CoA in the peroxisome. acyl-CoA oxidase (decanoyl-CoA) (EC 1.3.3.6), encoded by COBRAProtein99 [YALI1D32754g].
- lauroyl-CoA + oxygen -> hydrogen peroxide + trans-dodec-2-enoyl-CoA in the peroxisome. acyl-CoA oxidase (dodecanoyl-CoA) (EC 1.3.3.6), encoded by COBRAProtein99 [YALI1D32754g].
- oxygen + hexacosanoyl-CoA -> hydrogen peroxide + trans-hexacos-2-enoyl-CoA in the peroxisome. acyl-CoA oxidase (hexacosanoyl-CoA) (EC 1.3.3.6), encoded by COBRAProtein99 [YALI1D32754g].
- myristoyl-CoA + oxygen -> hydrogen peroxide + trans-tetradec-2-enoyl-CoA in the peroxisome. acyl-CoA oxidase (tetradecanoyl-CoA) (EC 1.3.3.6), encoded by COBRAProtein99 [YALI1D32754g].
- 21 H+_p+1 + 14 NADPH + acetyl-CoA + 7 malonyl-CoA -> 7 H2O + 14 NADP(+)_C21H28N7O17P3 + 7 CoA + 7 CO2 + palmitoyl-CoA in the cytoplasm. fatty-acyl-CoA synthase (n-C16:0CoA) (EC 1.1.1.100, 1.3.1.9, 2.3.1.38, 2.3.1.39, 2.3.1.41, 2.3.1.86, 3.1.2.14, 4.2.1.59), encoded by COBRAProtein878 [YALI1B19844g] and YALI1_B25427g [YALI1B25427g].
- 24 H+_p+1 + 16 NADPH + acetyl-CoA + 8 malonyl-CoA -> 8 H2O + 16 NADP(+)_C21H28N7O17P3 + 8 CoA + 8 CO2 + stearoyl-CoA in the cytoplasm. fatty-acyl-CoA synthase (n-C18:0CoA) (EC 1.1.1.100, 1.3.1.9, 2.3.1.38, 2.3.1.39, 2.3.1.41, 2.3.1.86, 3.1.2.14, 4.2.1.59), encoded by COBRAProtein878 [YALI1B19844g] and YALI1_B25427g [YALI1B25427g] and YALI1_C15991g [YALI1C15991g] and COBRAProtein880 [YALI1E27279g].
- CoA + ATP + laurate -> diphosphate + lauroyl-CoA + AMP in the ER membrane. fatty-acid--CoA ligase (dodecanoate), ER membrane, encoded by YALI1_D22124g [YALI1D22124g].
- CoA + ATP + myristate -> diphosphate + myristoyl-CoA + AMP in the ER membrane. fatty-acid--CoA ligase (tetradecanoate), ER membrane (EC 6.2.1.3, 6.2.1.-), encoded by YALI1_D22124g [YALI1D22124g].
- CoA + ATP + palmitate -> diphosphate + palmitoyl-CoA + AMP in the ER membrane. fatty-acid--CoA ligase (hexadecanoate), ER membrane (EC 6.2.1.3), encoded by YALI1_D22124g [YALI1D22124g].
- CoA + ATP + palmitoleate -> palmitoleoyl-CoA + diphosphate + AMP in the ER membrane. fatty-acid--CoA ligase (hexadecenoate), ER membrane, encoded by YALI1_D22124g [YALI1D22124g].
- CoA + ATP + stearate -> diphosphate + stearoyl-CoA + AMP in the ER membrane. fatty-acid--CoA ligase (octadecanoate), ER membrane (EC 6.2.1.3), encoded by YALI1_D22124g [YALI1D22124g].
- CoA + ATP + oleate -> oleoyl-CoA + diphosphate + AMP in the ER membrane. fatty-acid--CoA ligase (octadecenoate), ER membrane, encoded by YALI1_D22124g [YALI1D22124g].
- CoA + ATP + laurate -> diphosphate + AMP + lauroyl-CoA in the lipid particle. fatty-acid--CoA ligase (dodecanoate), lipid particle, encoded by YALI1_D22124g [YALI1D22124g].
- CoA + ATP + myristate -> diphosphate + AMP + myristoyl-CoA in the lipid particle. fatty-acid--CoA ligase (tetradecanoate), lipid particle (EC 6.2.1.3, 6.2.1.-), encoded by YALI1_D22124g [YALI1D22124g].
- CoA + ATP + palmitate -> diphosphate + AMP + palmitoyl-CoA in the lipid particle. fatty-acid--CoA ligase (hexadecanoate), lipid particle (EC 6.2.1.3), encoded by YALI1_D22124g [YALI1D22124g].
- CoA + ATP + palmitoleate -> diphosphate + AMP + palmitoleoyl-CoA in the lipid particle. fatty-acid--CoA ligase (hexadecenoate), lipid particle, encoded by YALI1_D22124g [YALI1D22124g].
- CoA + ATP + stearate -> diphosphate + AMP + stearoyl-CoA in the lipid particle. fatty-acid--CoA ligase (octadecanoate), lipid particle (EC 6.2.1.3), encoded by YALI1_D22124g [YALI1D22124g].
- CoA + ATP + oleate -> diphosphate + AMP + oleoyl-CoA in the lipid particle. fatty-acid--CoA ligase (octadecenoate), lipid particle, encoded by YALI1_D22124g [YALI1D22124g].
- CoA + ATP + palmitoleate -> AMP + diphosphate + palmitoleoyl-CoA in the peroxisome. fatty-acid--CoA ligase (hexadecenoate), peroxisome, encoded by YALI1_E19172g [YALI1E19172g].
- oxygen + palmitoleoyl-CoA -> hydrogen peroxide + trans-2,cis-9-hexadecadienoyl-CoA in the peroxisome. acyl-CoA oxidase (palmitoleoyl-CoA) (EC 1.3.3.6), encoded by COBRAProtein308 [YALI1F14495g] or COBRAProtein890 [YALI0D27654g] or YALI1_C32886g [YALI1C32886g].
- H2O + trans-2,cis-9-hexadecadienoyl-CoA -> (R)-3-hydroxy-cis-hexadec-9-enoyl-CoA in the peroxisome. 2-enoyl-CoA hydratase (3-hydroxy-cis-hexadec-9-enoyl-CoA) (EC 1.1.1.n12, 4.2.1.119), encoded by YALI1_E18441g [YALI1E18441g].
- NAD + (R)-3-hydroxy-cis-hexadec-9-enoyl-CoA -> H+_p+1 + NADH + 3-oxo-cis-hexadec-9-enoyl-CoA in the peroxisome. 3-hydroxyacyl-CoA dehydrogenase (3-oxo-cis-hexadec-9-enoyl-CoA) (EC 1.1.1.n12, 4.2.1.119), encoded by YALI1_E18441g [YALI1E18441g].
- NAD + (R)-3-hydroxyhexacosanoyl-CoA <-> H+_p+1 + NADH + 3-oxohexacosanoyl-CoA in the peroxisome. 3-hydroxyacyl-CoA dehydrogenase (3-oxohexacosanoyl-CoA) (EC 1.1.1.n12, 4.2.1.119), encoded by YALI1_E18441g [YALI1E18441g].
- CoA + 3-oxooctanoyl-CoA + 4 H+_p+1 -> acetyl-CoA + hexanoyl-CoA in the peroxisome. acetyl-CoA C-acyltransferase (hexanoyl-CoA) (EC 2.3.1.16), encoded by YALI1_E22238g [YALI1E22238g].
- oxygen + hexanoyl-CoA -> hydrogen peroxide + trans-hex-2-enoyl-CoA in the peroxisome. acyl-CoA oxidase (hexanoyl-CoA) (EC 1.3.3.6), encoded by COBRAProtein99 [YALI1D32754g] or COBRAProtein890 [YALI0D27654g] or YALI1_C32886g [YALI1C32886g].
- H2O + trans-hex-2-enoyl-CoA -> (R)-3-hydroxyhexanoyl-CoA in the peroxisome. 2-enoyl-CoA hydratase (3-hydroxyhexanoyl-CoA) (EC 4.2.1.17, 1.1.1.n12, 4.2.1.119), encoded by YALI1_E18441g [YALI1E18441g].
- NAD + (R)-3-hydroxyhexanoyl-CoA -> NADH + 3-oxohexanoyl-CoA in the peroxisome. 3-hydroxyacyl-CoA dehydrogenase (3-oxohexanoyl-CoA) (EC 1.1.1.35, 1.1.1.n12, 4.2.1.119), encoded by YALI1_E18441g [YALI1E18441g].
- CoA + 3-oxohexanoyl-CoA -> acetyl-CoA + butanoyl-CoA in the peroxisome. acetyl-CoA C-acyltransferase (butanoyl-CoA) (EC 2.3.1.16), encoded by YALI1_E22238g [YALI1E22238g].
- oxygen + butanoyl-CoA -> hydrogen peroxide + trans-but-2-enoyl-CoA in the peroxisome. acyl-CoA oxidase (butanoyl-CoA) (EC 1.3.3.6), encoded by COBRAProtein99 [YALI1D32754g] or COBRAProtein890 [YALI0D27654g] or YALI1_C32886g [YALI1C32886g].
- H2O + trans-but-2-enoyl-CoA -> (R)-3-hydroxybutanoyl-CoA in the peroxisome. 2-enoyl-CoA hydratase (3-hydroxybutanoyl-CoA) (EC 4.2.1.17, 1.1.1.n12, 4.2.1.119), encoded by YALI1_E18441g [YALI1E18441g].
- NAD + (R)-3-hydroxybutanoyl-CoA -> NADH + acetoacetyl-CoA in the peroxisome. 3-hydroxyacyl-CoA dehydrogenase (3-oxobutanoyl-CoA) (EC 1.1.1.35, 1.1.1.n12, 4.2.1.119), encoded by YALI1_E18441g [YALI1E18441g].
- CoA + acetoacetyl-CoA -> 2 acetyl-CoA in the peroxisome. acetyl-CoA C-acyltransferase (acetyl-CoA) (EC 2.3.1.16), encoded by YALI1_E22238g [YALI1E22238g].
- H+_p+1 + NADPH + trans-2,trans-4-dodecadienoyl-CoA -> NADP(+)_C21H28N7O17P3 + trans-dodec-3-enoyl-CoA in the peroxisome. 2,4-dienoyl-CoA reductase (trans-2,trans-4-dodecadienoyl-CoA) (EC 1.3.1.124), encoded by YALI1_C04067g [YALI1C04067g] or YALI1_D02000g [YALI1D02000g] or YALI1_E17355g [YALI1E17355g].
- trans-dodec-3-enoyl-CoA -> trans-dodec-2-enoyl-CoA in the peroxisome. delta3,delta2-enoyl-CoA isomerase (trans-dodec-3-enoyl-CoA) (EC 4.2.1.17), encoded by YALI1_B14044g [YALI1B14044g].
- H+_p+1 + NADPH + trans-2,trans-4-tetradecadienoyl-CoA -> NADP(+)_C21H28N7O17P3 + trans-tetradec-3-enoyl-CoA in the peroxisome. 2,4-dienoyl-CoA reductase (trans-2,trans-4-tetradecadienoyl-CoA) (EC 1.3.1.124), encoded by YALI1_C04067g [YALI1C04067g] or YALI1_D02000g [YALI1D02000g] or YALI1_E17355g [YALI1E17355g].
- trans-tetradec-3-enoyl-CoA -> trans-tetradec-2-enoyl-CoA in the peroxisome. delta3,delta2-enoyl-CoA isomerase (trans-tetradec-3-enoyl-CoA) (EC 4.2.1.17), encoded by YALI1_B14044g [YALI1B14044g].
- CoA + 3-oxohexacosanoyl-CoA -> acetyl-CoA + tetracosanoyl-CoA in the peroxisome. acetyl-CoA C-acyltransferase (tetracosanoyl-CoA) (EC 2.3.1.16), encoded by YALI1_E22238g [YALI1E22238g].
- tetracosanoyl-CoA + oxygen -> hydrogen peroxide + trans-tetracos-2-enoyl-CoA in the peroxisome. acyl-CoA oxidase (tetracosanoyl-CoA) (EC 1.3.3.6), encoded by COBRAProtein308 [YALI1F14495g] or COBRAProtein890 [YALI0D27654g] or YALI1_C32886g [YALI1C32886g].
- H2O + trans-tetracos-2-enoyl-CoA -> (R)-3-hydroxytetracosanoyl-CoA in the peroxisome. 2-enoyl-CoA hydratase (3-hydroxytetracosanoyl-CoA) (EC 4.2.1.17, 1.1.1.n12, 4.2.1.119, 4.2.1.134), encoded by YALI1_E18441g [YALI1E18441g] or YALI1_F15781g [YALI1F15781g].
- NAD + (R)-3-hydroxytetracosanoyl-CoA -> H+_p+1 + NADH + 3-oxotetracosanoyl-CoA in the peroxisome. 3-hydroxyacyl-CoA dehydrogenase (3-oxotetracosanoyl-CoA) (EC 1.1.1.35, 1.1.1.n12, 4.2.1.119), encoded by YALI1_E18441g [YALI1E18441g].
- CoA + 3-oxotetracosanoyl-CoA -> acetyl-CoA + docosanoyl-CoA in the peroxisome. acetyl-CoA C-acyltransferase (docosanoyl-CoA) (EC 2.3.1.16), encoded by YALI1_E22238g [YALI1E22238g].
- oxygen + docosanoyl-CoA -> hydrogen peroxide + trans-docos-2-enoyl-CoA in the peroxisome. acyl-CoA oxidase (docosanoyl-CoA) (EC 1.3.3.6), encoded by COBRAProtein308 [YALI1F14495g] or COBRAProtein890 [YALI0D27654g] or YALI1_C32886g [YALI1C32886g].
- H2O + trans-docos-2-enoyl-CoA -> (R)-3-hydroxydocosanoyl-CoA in the peroxisome. 2-enoyl-CoA hydratase (3-hydroxydocosanoyl-CoA) (EC 4.2.1.17, 1.1.1.n12, 4.2.1.119, 4.2.1.134), encoded by YALI1_E18441g [YALI1E18441g] or YALI1_F15781g [YALI1F15781g].
- NAD + (R)-3-hydroxydocosanoyl-CoA -> H+_p+1 + NADH + 3-oxodocosanoyl-CoA in the peroxisome. 3-hydroxyacyl-CoA dehydrogenase (3-oxodocosanoyl-CoA) (EC 1.1.1.35, 1.1.1.n12, 4.2.1.119), encoded by YALI1_E18441g [YALI1E18441g].
- CoA + 3-oxodocosanoyl-CoA -> acetyl-CoA + icosanoyl-CoA in the peroxisome. acetyl-CoA C-acyltransferase (icosanoyl-CoA) (EC 2.3.1.16), encoded by YALI1_E22238g [YALI1E22238g].
- oxygen + icosanoyl-CoA -> hydrogen peroxide + trans-icos-2-enoyl-CoA in the peroxisome. acyl-CoA oxidase (icosanoyl-CoA) (EC 1.3.3.6), encoded by COBRAProtein308 [YALI1F14495g] or COBRAProtein890 [YALI0D27654g] or YALI1_C32886g [YALI1C32886g].
- H2O + trans-icos-2-enoyl-CoA -> (R)-3-hydroxyicosanoyl-CoA in the peroxisome. 2-enoyl-CoA hydratase (3-hydroxyicosanoyl-CoA) (EC 4.2.1.17, 1.1.1.n12, 4.2.1.119, 4.2.1.134), encoded by YALI1_E18441g [YALI1E18441g] or YALI1_F15781g [YALI1F15781g].
- NAD + (R)-3-hydroxyicosanoyl-CoA -> H+_p+1 + NADH + 3-oxoicosanoyl-CoA in the peroxisome. 3-hydroxyacyl-CoA dehydrogenase (3-oxoicosanoyl-CoA) (EC 1.1.1.35, 1.1.1.n12, 4.2.1.119), encoded by YALI1_E18441g [YALI1E18441g].
- CoA + 3-oxoicosanoyl-CoA -> acetyl-CoA + stearoyl-CoA in the peroxisome. acetyl-CoA C-acyltransferase (stearoyl-CoA) (EC 2.3.1.16), encoded by YALI1_E22238g [YALI1E22238g].
- oxygen + stearoyl-CoA -> hydrogen peroxide + trans-octadec-2-enoyl-CoA in the peroxisome. acyl-CoA oxidase (octadecanoyl-CoA) (EC 1.3.3.6), encoded by COBRAProtein99 [YALI1D32754g].
- CoA + 3-oxo-cis-hexadec-9-enoyl-CoA -> acetyl-CoA + cis-tetradec-7-enoyl-CoA in the peroxisome. acetyl-CoA C-acyltransferase (cis-tetradec-7-enoyl-CoA) (EC 2.3.1.16), encoded by YALI1_E22238g [YALI1E22238g].
- oxygen + cis-tetradec-7-enoyl-CoA -> hydrogen peroxide + trans-2,cis-7-tetradecadienoyl-CoA in the peroxisome. acyl-CoA oxidase (cis-tetradec-7-enoyl-CoA) (EC 1.3.3.6), encoded by COBRAProtein308 [YALI1F14495g] or COBRAProtein890 [YALI0D27654g] or YALI1_C32886g [YALI1C32886g].
- H2O + trans-2,cis-7-tetradecadienoyl-CoA -> (R)-3-hydroxy-cis-tetradec-7-enoyl-CoA in the peroxisome. 2-enoyl-CoA hydratase (3-hydroxy-cis-tetradec-7-enoyl-CoA) (EC 1.1.1.n12, 4.2.1.119), encoded by YALI1_E18441g [YALI1E18441g].
- NAD + (R)-3-hydroxy-cis-tetradec-7-enoyl-CoA -> H+_p+1 + NADH + 3-oxo-cis-tetradec-7-enoyl-CoA in the peroxisome. 3-hydroxyacyl-CoA dehydrogenase (3-oxo-cis-tetradec-7-enoyl-CoA) (EC 1.1.1.n12, 4.2.1.119), encoded by YALI1_E18441g [YALI1E18441g].
- CoA + 3-oxo-cis-tetradec-7-enoyl-CoA -> acetyl-CoA + cis-dodec-5-enoyl-CoA in the peroxisome. acetyl-CoA C-acyltransferase (cis-dodec-5-enoyl-CoA) (EC 2.3.1.16), encoded by YALI1_E22238g [YALI1E22238g].
- oxygen + cis-dodec-5-enoyl-CoA -> hydrogen peroxide + trans-2,cis-5-dodecadienoyl-CoA in the peroxisome. acyl-CoA oxidase (cis-dodec-5-enoyl-CoA) (EC 1.3.3.6), encoded by COBRAProtein308 [YALI1F14495g] or COBRAProtein890 [YALI0D27654g] or YALI1_C32886g [YALI1C32886g].
- H2O + trans-2,cis-5-dodecadienoyl-CoA -> (R)-3-hydroxy-cis-dodec-5-enoyl-CoA in the peroxisome. 2-enoyl-CoA hydratase (3-hydroxy-cis-dodec-5-enoyl-CoA) (EC 1.1.1.n12, 4.2.1.119), encoded by YALI1_E18441g [YALI1E18441g].
- NAD + (R)-3-hydroxy-cis-dodec-5-enoyl-CoA -> H+_p+1 + NADH + 3-oxo-cis-dodec-5-enoyl-CoA in the peroxisome. 3-hydroxyacyl-CoA dehydrogenase (3-oxo-cis-dodec-5-enoyl-CoA) (EC 1.1.1.n12, 4.2.1.119), encoded by YALI1_E18441g [YALI1E18441g].
- CoA + 3-oxo-cis-dodec-5-enoyl-CoA -> acetyl-CoA + cis-dec-3-enoyl-CoA in the peroxisome. acetyl-CoA C-acyltransferase (cis-dec-3-enoyl-CoA) (EC 2.3.1.16), encoded by YALI1_E22238g [YALI1E22238g].
- cis-dec-3-enoyl-CoA -> trans-dec-2-enoyl-CoA in the peroxisome. delta3,delta2-enoyl-CoA isomerase (cis-dec-3-enoyl-CoA) (EC 4.2.1.17), encoded by YALI1_B14044g [YALI1B14044g].
- trans-2,cis-5-dodecadienoyl-CoA -> trans-3,cis-5-dodecadienoyl-CoA in the peroxisome. delta3,delta2-enoyl-CoA isomerase (trans-2,cis-5-dodecadienoyl-CoA) (EC 4.2.1.17), encoded by YALI1_B14044g [YALI1B14044g].
- trans-3,cis-5-dodecadienoyl-CoA -> trans-2,trans-4-dodecadienoyl-CoA in the peroxisome. delta(3,5)-delta(2,4)-dienoyl-CoA isomerase (trans-3,cis-5-dodecadienoyl-CoA) (EC 4.2.1.17), encoded by YALI1_B14044g [YALI1B14044g].
- CoA + ATP + stearate -> stearoyl-CoA + AMP + diphosphate in the peroxisome. fatty-acid--CoA ligase (octadecanoate), peroxisome (EC 6.2.1.3), encoded by YALI1_E19172g [YALI1E19172g].
- CoA + ATP + oleate -> AMP + diphosphate + oleoyl-CoA in the peroxisome. fatty-acid--CoA ligase (octadecenoate), peroxisome, encoded by YALI1_E19172g [YALI1E19172g].
- oxygen + oleoyl-CoA -> hydrogen peroxide + trans-2,cis-9-octadecadienoyl-CoA in the peroxisome. acyl-CoA oxidase (oleoyl-CoA) (EC 1.3.3.6), encoded by COBRAProtein308 [YALI1F14495g] or COBRAProtein890 [YALI0D27654g] or YALI1_C32886g [YALI1C32886g].
- H2O + trans-2,cis-9-octadecadienoyl-CoA -> (R)-3-hydroxy-cis-octadec-9-enoyl-CoA in the peroxisome. 2-enoyl-CoA hydratase (3-hydroxy-cis-octadec-9-enoyl-CoA) (EC 1.1.1.n12, 4.2.1.119), encoded by YALI1_E18441g [YALI1E18441g].
- NAD + (R)-3-hydroxy-cis-octadec-9-enoyl-CoA -> H+_p+1 + NADH + 3-oxo-cis-octadec-9-enoyl-CoA in the peroxisome. 3-hydroxyacyl-CoA dehydrogenase (3-oxo-cis-octadec-9-enoyl-CoA) (EC 1.1.1.n12, 4.2.1.119), encoded by YALI1_E18441g [YALI1E18441g].
- CoA + 3-oxo-cis-octadec-9-enoyl-CoA -> acetyl-CoA + cis-hexadec-7-enoyl-CoA in the peroxisome. acetyl-CoA C-acyltransferase (cis-hexadec-7-enoyl-CoA) (EC 2.3.1.16), encoded by YALI1_E22238g [YALI1E22238g].
- oxygen + cis-hexadec-7-enoyl-CoA -> hydrogen peroxide + trans-2,cis-7-hexadecadienoyl-CoA in the peroxisome. acyl-CoA oxidase (cis-hexadec-7-enoyl-CoA) (EC 1.3.3.6), encoded by COBRAProtein308 [YALI1F14495g] or COBRAProtein890 [YALI0D27654g] or YALI1_C32886g [YALI1C32886g].
- H2O + trans-2,cis-7-hexadecadienoyl-CoA -> (R)-3-hydroxy-cis-hexadec-7-enoyl-CoA in the peroxisome. 2-enoyl-CoA hydratase (3-hydroxy-cis-hexadec-7-enoyl-CoA) (EC 1.1.1.n12, 4.2.1.119), encoded by YALI1_E18441g [YALI1E18441g].
- NAD + (R)-3-hydroxy-cis-hexadec-7-enoyl-CoA -> H+_p+1 + NADH + 3-oxo-cis-hexadec-7-enoyl-CoA in the peroxisome. 3-hydroxyacyl-CoA dehydrogenase (3-oxo-cis-hexadec-7-enoyl-CoA) (EC 1.1.1.n12, 4.2.1.119), encoded by YALI1_E18441g [YALI1E18441g].
- CoA + 3-oxo-cis-hexadec-7-enoyl-CoA -> acetyl-CoA + cis-tetradec-5-enoyl-CoA in the peroxisome. acetyl-CoA C-acyltransferase (cis-tetradec-5-enoyl-CoA) (EC 2.3.1.16), encoded by YALI1_E22238g [YALI1E22238g].
- oxygen + cis-tetradec-5-enoyl-CoA -> hydrogen peroxide + trans-2,cis-5-tetradecadienoyl-CoA in the peroxisome. acyl-CoA oxidase (cis-tetradec-5-enoyl-CoA) (EC 1.3.3.6), encoded by COBRAProtein308 [YALI1F14495g] or COBRAProtein890 [YALI0D27654g] or YALI1_C32886g [YALI1C32886g].
- H2O + trans-2,cis-5-tetradecadienoyl-CoA -> (R)-3-hydroxy-cis-tetradec-5-enoyl-CoA in the peroxisome. 2-enoyl-CoA hydratase (3-hydroxy-cis-tetradec-5-enoyl-CoA) (EC 1.1.1.n12, 4.2.1.119), encoded by YALI1_E18441g [YALI1E18441g].
- NAD + (R)-3-hydroxy-cis-tetradec-5-enoyl-CoA -> H+_p+1 + NADH + 3-oxo-cis-tetradec-5-enoyl-CoA in the peroxisome. 3-hydroxyacyl-CoA dehydrogenase (3-oxo-cis-tetradec-5-enoyl-CoA) (EC 1.1.1.n12, 4.2.1.119), encoded by YALI1_E18441g [YALI1E18441g].
- CoA + 3-oxo-cis-tetradec-5-enoyl-CoA -> acetyl-CoA + cis-dodec-3-enoyl-CoA in the peroxisome. acetyl-CoA C-acyltransferase (cis-dodec-3-enoyl-CoA) (EC 2.3.1.16), encoded by YALI1_E22238g [YALI1E22238g].
- cis-dodec-3-enoyl-CoA -> trans-dodec-2-enoyl-CoA in the peroxisome. delta3,delta2-enoyl-CoA isomerase (cis-dodec-3-enoyl-CoA) (EC 4.2.1.17), encoded by YALI1_B14044g [YALI1B14044g].
- trans-2,cis-5-tetradecadienoyl-CoA -> trans-3,cis-5-tetradecadienoyl-CoA in the peroxisome. delta3,delta2-enoyl-CoA isomerase (trans-2,cis-5-tetradecadienoyl-CoA) (EC 4.2.1.17), encoded by YALI1_B14044g [YALI1B14044g].
- trans-3,cis-5-tetradecadienoyl-CoA -> trans-2,trans-4-tetradecadienoyl-CoA in the peroxisome. delta(3,5)-delta(2,4)-dienoyl-CoA isomerase (trans-3,cis-5-tetradecadienoyl-CoA) (EC 4.2.1.17), encoded by YALI1_B14044g [YALI1B14044g].
- ATP + CoA + arachidate -> AMP + diphosphate + icosanoyl-CoA in the endosome. fatty-acid--CoA ligase (arachidate), cell envelope (EC 6.2.1.3), encoded by YALI1_D22124g [YALI1D22124g].
- ATP + CoA + behenate -> AMP + diphosphate + docosanoyl-CoA in the endosome. fatty-acid--CoA ligase (behenate), cell envelope, encoded by YALI1_D22124g [YALI1D22124g].
- ATP + CoA + lignoceric acid -> AMP + diphosphate + tetracosanoyl-CoA in the endosome. fatty-acid--CoA ligase (lignoceric acid), cell envelope, encoded by YALI1_D22124g [YALI1D22124g].
- ATP + CoA + cerotic acid -> AMP + diphosphate + hexacosanoyl-CoA in the endosome. fatty-acid--CoA ligase (cerotic acid), cell envelope, encoded by YALI1_D22124g [YALI1D22124g].
- CoA + ATP + behenate -> diphosphate + docosanoyl-CoA + AMP in the ER membrane. fatty-acid--CoA ligase (behenate), ER membrane, encoded by YALI1_D22124g [YALI1D22124g].
- CoA + ATP + lignoceric acid -> diphosphate + tetracosanoyl-CoA + AMP in the ER membrane. fatty-acid--CoA ligase (lignoceric acid), ER membrane, encoded by YALI1_D22124g [YALI1D22124g].
- CoA + ATP + cerotic acid -> diphosphate + hexacosanoyl-CoA + AMP in the ER membrane. fatty-acid--CoA ligase (cerotic acid), ER membrane, encoded by YALI1_D22124g [YALI1D22124g].
- CoA + ATP + behenate -> diphosphate + AMP + docosanoyl-CoA in the lipid particle. fatty-acid--CoA ligase (behenate), lipid particle, encoded by YALI1_D22124g [YALI1D22124g].
- CoA + ATP + lignoceric acid -> diphosphate + AMP + tetracosanoyl-CoA in the lipid particle. fatty-acid--CoA ligase (lignoceric acid), lipid particle, encoded by YALI1_D22124g [YALI1D22124g].
- CoA + ATP + cerotic acid -> diphosphate + AMP + hexacosanoyl-CoA in the lipid particle. fatty-acid--CoA ligase (cerotic acid), lipid particle, encoded by YALI1_D22124g [YALI1D22124g].
- octanoyl-CoA + oxygen -> hydrogen peroxide + trans-oct-2-enoyl-CoA in the peroxisome. acyl-CoA oxidase (octanoyl-CoA) (EC 1.3.3.6), encoded by COBRAProtein99 [YALI1D32754g] or COBRAProtein890 [YALI0D27654g] or YALI1_C32886g [YALI1C32886g].
- H2O + trans-oct-2-enoyl-CoA -> (R)-3-hydroxyoctanoyl-CoA in the peroxisome. 2-enoyl-CoA hydratase (3-hydroxyoctanoyl-CoA) (EC 4.2.1.17, 1.1.1.n12, 4.2.1.119), encoded by YALI1_E18441g [YALI1E18441g].
- NAD + (R)-3-hydroxyoctanoyl-CoA -> 4 H+_p+1 + NADH + 3-oxooctanoyl-CoA in the peroxisome. 3-hydroxyacyl-CoA dehydrogenase (3-oxooctanoyl-CoA) (EC 1.1.1.35, 1.1.1.n12, 4.2.1.119), encoded by YALI1_E18441g [YALI1E18441g].
- FAD + glutaryl-CoA -> CO2 + FADH2 + crotonoyl-CoA in the mitochondria. glutaryl-CoA dehydrogenase (EC 1.8.1.4, 2.3.1.61), encoded by COBRAProtein548 [YALI1E39693g] and YALI1_E20192g [YALI1E20192g] and YALI1_D26360g [YALI1D26360g].

Genes: YALI1_E22238g, COBRAProtein99, COBRAProtein878, YALI1_B25427g, YALI1_C15991g, COBRAProtein880, YALI1_D22124g, YALI1_E19172g, COBRAProtein890, YALI1_C32886g, COBRAProtein308, YALI1_E18441g, YALI1_F15781g, YALI1_B14044g, YALI1_C04067g, YALI1_D02000g, YALI1_E17355g, COBRAProtein548, YALI1_E20192g, YALI1_D26360g